Pentose phosphate pathway - Chryseobacterium sp. PMSZPI
KEGG pathway chrr00030
Organism: Chryseobacterium sp. PMSZPI (Prokaryotes > Bacteria > Bacteroidota > Chryseobacterium)
Derived from the reference map by orthology, which does not show that the pathway is active here.
Only part of this genome's gene assignments is listed here.
Class: Metabolism > Carbohydrate metabolism

## Pentose phosphate pathway, oxidative phase, glucose-6P => ribulose-5P (module M00006, complete in this genome)
Step 1: beta-D-Glucose 6-phosphate => D-Glucono-1,5-lactone 6-phosphate. beta-D-Glucose 6-phosphate + NADP+ <=> D-Glucono-1,5-lactone 6-phosphate + NADPH + H+ (R02736, EC 1.1.1.363, 1.1.1.49). Catalysed by glucose-6-phosphate 1-dehydrogenase: zwf (ACL0VS_02500). Alternatively: beta-D-Glucose 6-phosphate + NAD+ <=> D-Glucono-1,5-lactone 6-phosphate + NADH + H+ (R10907, EC 1.1.1.363). Catalysed by glucose-6-phosphate 1-dehydrogenase: zwf.
Step 2: D-Glucono-1,5-lactone 6-phosphate => 6-Phospho-D-gluconate. D-Glucono-1,5-lactone 6-phosphate + H2O <=> 6-Phospho-D-gluconate (R02035, EC 3.1.1.31). Catalysed by 6-phosphogluconolactonase: pgl (ACL0VS_02495).
Step 3: 6-Phospho-D-gluconate => D-Ribulose 5-phosphate. 6-Phospho-D-gluconate + NADP+ <=> D-Ribulose 5-phosphate + CO2 + NADPH + H+ (R01528, EC 1.1.1.44). Catalysed by 6-phosphogluconate dehydrogenase: gndA (ACL0VS_02505). Alternatively: 6-Phospho-D-gluconate + NAD+ <=> D-Ribulose 5-phosphate + CO2 + NADH + H+ (R10221, EC 1.1.1.343). Catalysed by 6-phosphogluconate dehydrogenase: gndA.

## Pentose phosphate pathway (Pentose phosphate cycle) (module M00004, partly present)
Step 1: beta-D-Glucose 6-phosphate => D-Glucono-1,5-lactone 6-phosphate. Reaction R02736 (zwf), as in step 1 of module M00006. Alternatively: Reaction R10907 (zwf), as in step 1 of module M00006.
Step 2: D-Glucono-1,5-lactone 6-phosphate => 6-Phospho-D-gluconate. Reaction R02035 (pgl), as in step 2 of module M00006.
Step 3: 6-Phospho-D-gluconate => D-Ribulose 5-phosphate. Reaction R01528 (gndA), as in step 3 of module M00006. Alternatively: Reaction R10221 (gndA), as in step 3 of module M00006.
Step 4: D-Ribulose 5-phosphate <=> D-Xylulose 5-phosphate. Reaction R01529.
Step 5: From the product of step 3: D-Ribulose 5-phosphate <=> D-Ribose 5-phosphate. D-Ribose 5-phosphate <=> D-Ribulose 5-phosphate (R01056, EC 5.3.1.6). Catalysed by ribose 5-phosphate isomerase B: rpiB (ACL0VS_09035).
Step 6: D-Ribose 5-phosphate + D-Xylulose 5-phosphate <=> Sedoheptulose 7-phosphate + D-Glyceraldehyde 3-phosphate. Reaction R01641.
Step 7: Sedoheptulose 7-phosphate + D-Glyceraldehyde 3-phosphate <=> D-Erythrose 4-phosphate + D-Fructose 6-phosphate (R08575, EC 2.2.1.2). Catalysed by transaldolase: fsa (ACL0VS_00680).
Step 8: D-Erythrose 4-phosphate + D-Xylulose 5-phosphate <=> D-Fructose 6-phosphate + D-Glyceraldehyde 3-phosphate. Reaction R01067.
Step 9: D-Fructose 6-phosphate <=> alpha-D-Glucose 6-phosphate. alpha-D-Glucose 6-phosphate <=> D-Fructose 6-phosphate (R13199, EC 5.3.1.9). Catalysed by glucose-6-phosphate isomerase: pgi (ACL0VS_07915).
Step 10: alpha-D-Glucose 6-phosphate <=> beta-D-Glucose 6-phosphate (R02739, EC 5.3.1.9). Catalysed by glucose-6-phosphate isomerase: pgi.

## Formaldehyde assimilation, ribulose monophosphate pathway (module M00345, partly present)
Step 1: D-Ribulose 5-phosphate + Formaldehyde <=> D-arabino-Hex-3-ulose 6-phosphate. Reaction R05338.
Step 2: D-arabino-Hex-3-ulose 6-phosphate <=> D-Fructose 6-phosphate. Reaction R05339.
Step 3: D-Fructose 6-phosphate => D-Fructose 1,6-bisphosphate. ATP + D-Fructose 6-phosphate <=> ADP + D-Fructose 1,6-bisphosphate (R00756, EC 2.7.1.11). Catalysed by 6-phosphofructokinase 1: pfkA (ACL0VS_05435).
Step 4: D-Fructose 1,6-bisphosphate <=> D-Glyceraldehyde 3-phosphate. D-Fructose 1,6-bisphosphate <=> Glycerone phosphate + D-Glyceraldehyde 3-phosphate (R01068, EC 4.1.2.13). Catalysed by fructose-bisphosphate aldolase, class II: fbaA (ACL0VS_09350).

## Further reactions
D-Fructose 1,6-bisphosphate => D-Fructose 6-phosphate. D-Fructose 1,6-bisphosphate + H2O <=> D-Fructose 6-phosphate + Orthophosphate (R00762, EC 3.1.3.11). Catalysed by fructose-1,6-bisphosphatase I: fbp (ACL0VS_03355).
alpha-D-Glucose 6-phosphate <=> beta-D-Fructose 6-phosphate (R02740, EC 5.3.1.9). Catalysed by glucose-6-phosphate isomerase: pgi.

## Modules complete in this genome
Pentose phosphate pathway, oxidative phase, glucose-6P => ribulose-5P (M00006)
Pentose phosphate pathway, non-oxidative phase, fructose-6P => ribose-5P (M00007)
